Pseudomonas_GM17_pacbio.gbk_genome_proteins_newids (pranjan77/syncom_tests): Glycine and Serine Metabolism
Organism: an organism or community that the file does not name
5 reactions and 7 genes.
The model file names no subsystems; reactions are grouped by the subsystem or pathway that their identifiers have in BiGG, VMH, KEGG or MetaCyc, so a group may be only a fragment of its pathway.

1. D-serine dehydrogenase (DSERDHr)
   NADP+ + D-Serine <=> 2-Aminomalonate semialdehyde + H+ + NADPH  (cytosol)
   Rhea 30107, 30108; MetaNetX MNXR97797

2. L-serine dehydrogenase (LSERDHr), EC 1.1.1.276
   NADP+ + L-Serine <=> 2-Aminomalonate semialdehyde + H+ + NADPH  (cytosol)
   Genes: Pseudomonas_GM17_pacbio_PROKKA_01252 or Pseudomonas_GM17_pacbio_PROKKA_03082
   Rhea 21596, 21597; KEGG R06126; MetaNetX MNXR101242

3. Glycine hydroxymethyltransferase, reversible (GHMT2r), EC 2.1.2.1
   L-Serine + 5,6,7,8-Tetrahydrofolate <=> Glycine + H2O + 5,10-Methylenetetrahydrofolate  (cytosol)
   Genes: Pseudomonas_GM17_pacbio_PROKKA_00114 or Pseudomonas_GM17_pacbio_PROKKA_03044 or Pseudomonas_GM17_pacbio_PROKKA_05507 or Pseudomonas_GM17_pacbio_PROKKA_05820
   Rhea 15481, 15482; KEGG R00945; MetaNetX MNXR100142

4. Glycine C-acetyltransferase (GLYAT), EC 2.3.1.29, 2.3.1.37
   Acetyl-CoA + Glycine <=> L-2-Amino-3-oxobutanoate + CoA  (cytosol)
   Rhea 20736, 20737; KEGG R00371; MetaNetX MNXR100313

5. L-threonine dehydrogenase (THRD), EC 1.1.1.103
   NAD+ + L-Threonine => L-2-Amino-3-oxobutanoate + H+ + NADH  (cytosol)
   Genes: Pseudomonas_GM17_pacbio_PROKKA_02022
   Rhea 13161, 13162; KEGG R01465; MetaNetX MNXR103402